One subsystem of Path2Models BMID000000140281, a genome-scale metabolic model of Thermocrinis albus (strain DSM 14484 / JCM 11386 / HI 11/12): 1 reaction and 4 genes.
The model assigns no subsystems; reactions are grouped by the KEGG pathway of their KEGG reaction, so a group may be only a fragment of its pathway. Arrows are two-way because the pipeline did not curate directions.

1. Acetyl-CoA:carbon-dioxide ligase (ADP-forming), EC 6.4.1.2
   H(+) + malonyl-CoA(5-) + ADP + phosphate ⇌ acetyl-CoA(4-) + ATP + bicarbonate  (intracellular)
   Genes: Thal_0345 or Thal_0790 or Thal_1525 or Thal_1534
   KEGG R00742

Subsystem: Aflatoxin biosynthesis